iNpar (maureencarey/paradigm): Transport
Organism: an organism or community that the file does not name
47 reactions.
The model file names no subsystems; reactions are grouped by the subsystem or pathway that their identifiers have in BiGG, VMH, KEGG or MetaCyc, so a group may be only a fragment of its pathway.

reaction | equation | compartment | EC | gene rule | PMID
CRNabc: L-carnitine transport via ABC system | ATP [cytoplasm] + L-Carnitine [extracellular] + H2O [cytoplasm] -> ADP [cytoplasm] + L-Carnitine [cytoplasm] + H+ [cytoplasm] + Phosphate [cytoplasm] | several | - | - | -
CTBTabc: Crotonobetaine transport in via ABC system | ATP [cytoplasm] + Crotonobetaine [extracellular] + H2O [cytoplasm] -> ADP [cytoplasm] + Crotonobetaine [cytoplasm] + H+ [cytoplasm] + Phosphate [cytoplasm] | several | - | - | -
PROLBabc: Proline betaine transport in via ABC system | ATP [cytoplasm] + H2O [cytoplasm] + Proline betaine [extracellular] -> ADP [cytoplasm] + H+ [cytoplasm] + Phosphate [cytoplasm] + Proline betaine [cytoplasm] | several | 3.6.3.32 | - | -
PIabc: Phosphate transport via ABC system | ATP [cytoplasm] + H2O [cytoplasm] + Phosphate [extracellular] -> ADP [cytoplasm] + H+ [cytoplasm] + 2 Phosphate [cytoplasm] | several | 3.6.3.27 | - | -
SPMDabc: Spermidine transport via ABC system | ATP [cytoplasm] + H2O [cytoplasm] + Spermidine [extracellular] -> ADP [cytoplasm] + H+ [cytoplasm] + Phosphate [cytoplasm] + Spermidine [cytoplasm] | several | 3.6.3.31 | - | -
FE3abc: Iron (III) transport via ABC system | ATP [cytoplasm] + Iron (Fe3+) [extracellular] + H2O [cytoplasm] -> ADP [cytoplasm] + Iron (Fe3+) [cytoplasm] + H+ [cytoplasm] + Phosphate [cytoplasm] | several | 3.6.3.30 | - | -
PTRCabc: Putrescine transport via ABC system | ATP [cytoplasm] + H2O [cytoplasm] + Putrescine [extracellular] -> ADP [cytoplasm] + H+ [cytoplasm] + Phosphate [cytoplasm] + Putrescine [cytoplasm] | several | 3.6.3.31 | - | -
NaKt_1: Na+/K+ Exchanging ATPase | ATP [cytoplasm] + H2O [cytoplasm] + Potassium [extracellular] + Sodium [cytoplasm] -> ADP [cytoplasm] + H+ [cytoplasm] + Potassium [cytoplasm] + Sodium [extracellular] + Phosphate [cytoplasm] | several | 3.6.3.9 | - | -
INSTabc: Inositol transport in via ABC transport | ATP [cytoplasm] + H2O [cytoplasm] + Myo-Inositol [extracellular] -> ADP [cytoplasm] + H+ [cytoplasm] + Myo-Inositol [cytoplasm] + Phosphate [cytoplasm] | several | - | - | -
ARSENBabc: Arsenobetaine transport in via ABC system | ARSENOBETAINE C5H11AsO2 [extracellular] + ATP [cytoplasm] + H2O [cytoplasm] -> ADP [cytoplasm] + ARSENOBETAINE C5H11AsO2 [cytoplasm] + H+ [cytoplasm] + Phosphate [cytoplasm] | several | - | - | -
CA2abc1: Calcium efflux  via ABC system | ATP [cytoplasm] + Calcium [cytoplasm] + H2O [cytoplasm] -> ADP [cytoplasm] + Calcium [extracellular] + H+ [cytoplasm] + Phosphate [cytoplasm] | several | 3.6.3.8 | - | -
GBBTNabc: Gamma butyrobetaine transport in via ABC system | ATP [cytoplasm] + Gamma-butyrobetaine [extracellular] + H2O [cytoplasm] -> ADP [cytoplasm] + Gamma-butyrobetaine [cytoplasm] + H+ [cytoplasm] + Phosphate [cytoplasm] | several | - | - | -
CHLabc: Choline transport via ABC system | ATP [cytoplasm] + Choline [extracellular] + H2O [cytoplasm] -> ADP [cytoplasm] + Choline [cytoplasm] + H+ [cytoplasm] + Phosphate [cytoplasm] | several | - | - | -
ZNabc: Zinc transport via ABC system | ATP [cytoplasm] + H2O [cytoplasm] + Zinc [extracellular] -> ADP [cytoplasm] + H+ [cytoplasm] + Phosphate [cytoplasm] + Zinc [cytoplasm] | several | 3.6.3.5 | - | -
FEDCabc: Iron  III  dicitrate transport via ABC system | ATP [cytoplasm] + 2 Citrate [extracellular] + Iron (Fe3+) [extracellular] + H2O [cytoplasm] -> ADP [cytoplasm] + 2 Citrate [cytoplasm] + Iron (Fe3+) [cytoplasm] + H+ [cytoplasm] + Phosphate [cytoplasm] | several | - | - | -
ECTOINEabc: Ecotine transport in via ABC system | ATP [cytoplasm] + Ectoine [extracellular] + H2O [cytoplasm] -> ADP [cytoplasm] + Ectoine [cytoplasm] + H+ [cytoplasm] + Phosphate [cytoplasm] | several | - | - | -
FE2abc: Iron (II) transport via ABC system | ATP [cytoplasm] + Fe2+ [extracellular] + H2O [cytoplasm] -> ADP [cytoplasm] + Fe2+ [cytoplasm] + H+ [cytoplasm] + Phosphate [cytoplasm] | several | - | - | -
GLYBabc: Glycine betaine transport via ABC system | ATP [cytoplasm] + Glycine betaine [extracellular] + H2O [cytoplasm] -> ADP [cytoplasm] + Glycine betaine [cytoplasm] + H+ [cytoplasm] + Phosphate [cytoplasm] | several | - | - | -
MG2abc: Magnesium transport via ABC system | ATP [cytoplasm] + H2O [cytoplasm] + Magnesium [extracellular] -> ADP [cytoplasm] + H+ [cytoplasm] + Magnesium [cytoplasm] + Phosphate [cytoplasm] | several | 3.6.3.2 | - | -
MNabc: Manganese transport via ABC system | ATP [cytoplasm] + H2O [cytoplasm] + Manganese [extracellular] -> ADP [cytoplasm] + H+ [cytoplasm] + Manganese [cytoplasm] + Phosphate [cytoplasm] | several | 3.6.3.35 | - | -
ATPS1: H+-exporting ATPase | ATP [cytoplasm] + H2O [cytoplasm] + H+ [cytoplasm] -> ADP [cytoplasm] + 2 H+ [extracellular] + Phosphate [cytoplasm] | several | 3.6.3.6 | - | -
CD2abc1: Cadmium transport out via ABC system | ATP [cytoplasm] + Cadmium [cytoplasm] + H2O [cytoplasm] -> ADP [cytoplasm] + Cadmium [extracellular] + H+ [cytoplasm] + Phosphate [cytoplasm] | several | 3.6.3.3, 3.6.3.46 | - | -
CHOLSabc_1: Choline sulfate transport in via ABC system | ATP [cytoplasm] + Choline sulfate [extracellular] + H2O [cytoplasm] -> ADP [cytoplasm] + Choline sulfate [cytoplasm] + H+ [cytoplasm] + Phosphate [cytoplasm] | several | - | - | -
HISabc: L-histidine transport via ABC system | ATP [cytoplasm] + H2O [cytoplasm] + L-Histidine [extracellular] -> ADP [cytoplasm] + H+ [cytoplasm] + L-Histidine [cytoplasm] + Phosphate [cytoplasm] | several | 3.6.3.21 | - | -
ILEabc: L-isoleucine transport via ABC system | ATP [cytoplasm] + H2O [cytoplasm] + L-Isoleucine [extracellular] -> ADP [cytoplasm] + H+ [cytoplasm] + L-Isoleucine [cytoplasm] + Phosphate [cytoplasm] | several | - | - | -
TSULabc: Thiosulfate transport via ABC system | ATP [cytoplasm] + H2O [cytoplasm] + Thiosulfate [extracellular] -> ADP [cytoplasm] + H+ [cytoplasm] + Phosphate [cytoplasm] + Thiosulfate [cytoplasm] | several | 3.6.3.25 | - | -
LEUabc: L-leucine transport via ABC system | ATP [cytoplasm] + H2O [cytoplasm] + L-Leucine [extracellular] -> ADP [cytoplasm] + H+ [cytoplasm] + L-Leucine [cytoplasm] + Phosphate [cytoplasm] | several | - | - | -
GLNabc: L-glutamine transport via ABC system | ATP [cytoplasm] + L-Glutamine [extracellular] + H2O [cytoplasm] -> ADP [cytoplasm] + L-Glutamine [cytoplasm] + H+ [cytoplasm] + Phosphate [cytoplasm] | several | 3.6.3.21 | - | -
ASPt2r: L aspartate reversible transport via proton symport | L-Aspartate [extracellular] + H+ [extracellular] -> L-Aspartate [cytoplasm] + H+ [cytoplasm] | several | - | - | -
PPA_1: Pyrophosphate energized proton pump | H2O [cytoplasm] + Diphosphate [cytoplasm] -> H+ [extracellular] + 2 Phosphate [cytoplasm] | several | 3.6.1.1 | - | -
VALabc: L-valine transport via ABC system | ATP [cytoplasm] + H2O [cytoplasm] + L-Valine [extracellular] -> ADP [cytoplasm] + H+ [cytoplasm] + Phosphate [cytoplasm] + L-Valine [cytoplasm] | several | - | - | -
ATPS3r: ATP synthase three protons for one ATP | ADP [cytoplasm] + 3 H+ [extracellular] + Phosphate [cytoplasm] -> ATP [cytoplasm] + H2O [cytoplasm] + 2 H+ [cytoplasm] | several | - | - | -
MOBDabc: Molybdate transport via ABC system | ATP [cytoplasm] + H2O [cytoplasm] + Molybdate [extracellular] -> ADP [cytoplasm] + H+ [cytoplasm] + Molybdate [cytoplasm] + Phosphate [cytoplasm] | several | 3.6.3.29 | - | -
NIabc: Nickel transport via ABC system | ATP [cytoplasm] + H2O [cytoplasm] + Nickel [extracellular] -> ADP [cytoplasm] + H+ [cytoplasm] + Nickel [cytoplasm] + Phosphate [cytoplasm] | several | 3.6.3.24 | - | -
Kabc: Potassium ABC transporter | ATP [cytoplasm] + H2O [cytoplasm] + Potassium [extracellular] -> ADP [cytoplasm] + H+ [cytoplasm] + Potassium [cytoplasm] + Phosphate [cytoplasm] | several | 3.6.3.12, 3.6.3.10 | - | -
MNt2: Manganese transport in via proton symport | H+ [extracellular] + Manganese [extracellular] -> H+ [cytoplasm] + Manganese [cytoplasm] | several | - | - | -
GLYC3Pabc: Sn-Glycerol 3-phosphate transport via ABC system | ATP [cytoplasm] + Glycerol 3-phosphate [extracellular] + H2O [cytoplasm] -> ADP [cytoplasm] + Glycerol 3-phosphate [cytoplasm] + H+ [cytoplasm] + Phosphate [cytoplasm] | several | 3.6.3.20 | - | -
GLUt2r: L glutamate transport via proton symport  reversible | L-Glutamate [extracellular] + H+ [extracellular] -> L-Glutamate [cytoplasm] + H+ [cytoplasm] | several | - | - | -
SULabc: Sulfate transport via ABC system | ATP [cytoplasm] + H2O [cytoplasm] + Sulfate [extracellular] -> ADP [cytoplasm] + H+ [cytoplasm] + Phosphate [cytoplasm] + Sulfate [cytoplasm] | several | 3.6.3.25 | - | -
GLCGLYCabcpp_sync: Glucosylglycerol ABC transporter (periplasm) | ATP [cytoplasm] + 2-(beta-D-Glucosyl)-sn-glycerol [extracellular] + H2O [cytoplasm] -> ADP [cytoplasm] + 2-(beta-D-Glucosyl)-sn-glycerol [cytoplasm] + H+ [cytoplasm] + Phosphate [cytoplasm] | several | - | - | -
Protein_t | protein [cytoplasm] -> protein [extracellular] | several | - | - | -
GLUCAN2abc: Glucan transport via ATP transporter | ATP [cytoplasm] + Beta-1,3/1,4-glucan (Barley, n=6, Glc beta1->3,4 Glc) [extracellular] + H2O [cytoplasm] -> ADP [cytoplasm] + Beta-1,3/1,4-glucan (Barley, n=6, Glc beta1->3,4 Glc) [cytoplasm] + H+ [cytoplasm] + Phosphate [cytoplasm] | several | - | - | -
g3ps_t | Glycerophosphoserine [extracellular] <-> Glycerophosphoserine [cytoplasm] | several | - | - | -
ACTNabc: Acetoin transport via ABC system | R Acetoin [extracellular] + ATP [cytoplasm] + H2O [cytoplasm] -> R Acetoin [cytoplasm] + ADP [cytoplasm] + H+ [cytoplasm] + Phosphate [cytoplasm] | several | - | - | -
ACTNabc1: Acetoin efflux  via ABC system | R Acetoin [cytoplasm] + ATP [cytoplasm] + H2O [cytoplasm] -> R Acetoin [extracellular] + ADP [cytoplasm] + H+ [cytoplasm] + Phosphate [cytoplasm] | several | - | - | -
Cut1: Copper export via ATPase | ATP [cytoplasm] + Copper [cytoplasm] + H2O [cytoplasm] -> ADP [cytoplasm] + Copper [extracellular] + H+ [cytoplasm] + Phosphate [cytoplasm] | several | 3.6.3.4 | - | -
Cuabc: Copper transport via ABC system | ATP [cytoplasm] + Copper [extracellular] + H2O [cytoplasm] -> ADP [cytoplasm] + Copper [cytoplasm] + H+ [cytoplasm] + Phosphate [cytoplasm] | several | 3.6.3.4 | - | -